Leaf67 (apachecolab/GEM-Generation-Pipeline): NAD metabolism
Organism: an organism or community that the file does not name
14 reactions and 12 genes.

- L-Aspartate + Fumarate => H+ + Iminoaspartate + Succinate in the cytosol. L-aspartate oxidase (EC 1.5.99), encoded by WP_056001051.1. Rhea 30043, 30044; MetaNetX MNXR96093.
- Dihydroxyacetone phosphate + Iminoaspartate => 2 H_2O + Phosphate + Quinolinate in the cytosol. Quinolinate synthase (EC 2.5.1.72), encoded by WP_055996524.1. Rhea 25888, 25889; KEGG R04292; MetaNetX MNXR103400.
- L-Aspartate + H_2O + O_2 => Hydrogen peroxide + Ammonium + Oxaloacetate in the cytosol. L-aspartate oxidase (EC 1.4.3.16, 1.4.3.2), encoded by WP_056001051.1. Rhea 19025, 19026; KEGG R00357; MetaNetX MNXR154806.
- H_2O + NAD+ => ADPribose + H+ + Nicotinamide in the cytosol. NAD nucleosidase (EC 3.2.2.5, 3.2.2.6, 3.5.1.-), no gene assigned. Rhea 16301, 16302; KEGG R00102; MetaNetX MNXR145761.
- H_2O + Nicotinamide => Nicotinate + Ammonium in the cytosol. Nicotinamidase (EC 3.5.1.19), encoded by WP_055995847.1. Rhea 14545, 14546; KEGG R01268; MetaNetX MNXR101977.
- ATP + H_2O + Nicotinate + 5-Phospho-alpha-D-ribose 1-diphosphate => ADP + Nicotinate D-ribonucleotide + Phosphate + Diphosphate in the cytosol. Nicotinic acid mononucleotide pyrophosphorylase (EC 6.3.4.21), encoded by WP_055995842.1. Rhea 36163, 36164; KEGG R01724; MetaNetX MNXR188489.
- H+ + Nicotinate + 5-Phospho-alpha-D-ribose 1-diphosphate <=> Nicotinate D-ribonucleotide + Diphosphate in the cytosol. NAPRTase (rev) (EC 2.4.2.11), encoded by WP_055995842.1. Rhea 13393, 13394; MetaNetX MNXR188491.
- ATP + H+ + Nicotinate D-ribonucleotide <=> Deamino-NAD+ + Diphosphate in the cytosol. Nicotinate-nucleotide adenylyltransferase (EC 2.7.7.1, 2.7.7.18), encoded by WP_056001159.1. Rhea 22860, 22861; KEGG R03005; MetaNetX MNXR188513.
- ATP + Deamino-NAD+ + L-Glutamine + H_2O => AMP + L-Glutamate + H+ + NAD+ + Diphosphate in the cytosol. Nicotinate-mononucleotide adenylyltransferase (EC 6.3.5.1), encoded by WP_055994800.1. Rhea 24384, 24385; KEGG R00257; MetaNetX MNXR190938.
- H_2O + NMN => Ammonium + Nicotinate D-ribonucleotide in the cytosol. Nicotinamide-nucleotide amidase (EC 3.5.1.42), encoded by WP_056003795.1. Rhea 12400, 12401; KEGG R02322; MetaNetX MNXR101969.
- 2 H+ + 5-Phospho-alpha-D-ribose 1-diphosphate + Quinolinate => CO_2 + Nicotinate D-ribonucleotide + Diphosphate in the cytosol. Nicotinate-nucleotide diphosphorylase (carboxylating) (EC 2.4.2.19), encoded by WP_056003475.1. Rhea 12733, 12734; KEGG R03348; MetaNetX MNXR188515.
- L-Aspartate + O_2 => Hydrogen peroxide + H+ + Iminoaspartate in the cytosol. L-aspartate oxidase (EC 1.4.3.16), encoded by WP_056001051.1. Rhea 25876, 25877; KEGG R00481; MetaNetX MNXR96094.
- ATP + NAD+ => ADP + H+ + NADP+ in the cytosol. NAD kinase (EC 2.7.1.23), encoded by WP_055995674.1. Rhea 18629, 18630; KEGG R00104; MetaNetX MNXR101882.
- 2 H+ [periplasm] + NADH [cytosol] + NADP+ [cytosol] => 2 H+ [cytosol] + NAD+ [cytosol] + NADPH [cytosol]. NAD(P) transhydrogenase (periplasm) (EC 1.6.1.1), encoded by WP_056000264.1 or (WP_056000261.1 and WP_056000274.1). MetaNetX MNXR104805.